Exchange and demand reactions in Leptospira kmetyi
Subsystem of 408139.4 (emmamglass/ProbioticsAndWomensHealth), a genome-scale metabolic model of Leptospira kmetyi. It holds 46 reactions.

Boundary reactions, extracellular, both ways: Nicotinamide; Ca2+; Oxaloacetate; PAN; L-Tryptophan; BIOT; Mn2+; Mg; Cl-; Fe2+; Riboflavin; L-Methionine; Adenosine; L-Leucine; L-Tyrosine; Na+; Co2+; Citrate; L-Histidine; Thiamin; L-Phenylalanine; Folate; Cytosine; Phosphate; Cytidine; K+; Citrulline; L-Valine; Pyridoxol; H2O; H+; L-Alanine; L-Arginine; L-Asparagine; L-Aspartate; L-Cysteine; L-Glutamine; L-Glutamate; Glycine; L-Isoleucine; L-Lysine; L-Proline; L-Serine; L-Threonine; D-Glucose.
Boundary reactions, cytosol, leaves the system: Biomass.